One subsystem of FNED7-bin-6 (celawson87/reverseEcology), a genome-scale metabolic model of an organism or community that the file does not name: 8 reactions and 5 genes.
The model file names no subsystems; reactions are grouped by the subsystem or pathway that their identifiers have in BiGG, VMH, KEGG or MetaCyc, so a group may be only a fragment of its pathway.

1. 5-Hydroxykynurenamine decarboxy-lyase, EC 4.1.1.28
   CO2 + 5-Hydroxykynurenamine ⇌ H+ + 5-Hydroxykynurenine  (cytosol)
   Genes: FNED7-bin-6_CDS_1549

2. 3-Hydroxy-L-kynurenine hydrolase, EC 3.7.1.3
   H2O + 3-Hydroxy-L-kynurenine → L-Alanine + H+ + 3-Hydroxyanthranilate  (cytosol)
   Genes: FNED7-bin-6_CDS_2333

3. Hydorogen-peroxide:hydrogen-peroxide oxidoreductase, EC 1.11.1.21, 1.11.1.6
   4 O2 + 2 3-Hydroxyanthranilate ⇌ 2 H2O2 + 2 H+ + 2 O2- + Cinnavalininate  (cytosol)
   Genes: FNED7-bin-6_CDS_1805

4. L-Tryptophan decarboxy-lyase, EC 4.1.1.105, 4.1.1.28
   L-Tryptophan + H+ → CO2 + Tryptamine  (cytosol)
   Genes: FNED7-bin-6_CDS_1549

5. rxn03366, EC 1.2.1.-
   H2O + NADP + 5-(2'-Formylethyl)-4,6-dihydroxypicolinate ⇌ NADPH + 2 H+ + 5-(2'-Carboxyethyl)-4,6-dihydroxypicolinate  (cytosol)
   Genes: FNED7-bin-6_CDS_2353

6. rxn03365, EC 1.2.1.-
   H2O + NAD + 5-(2'-Formylethyl)-4,6-dihydroxypicolinate ⇌ NADH + 2 H+ + 5-(2'-Carboxyethyl)-4,6-dihydroxypicolinate  (cytosol)
   Genes: FNED7-bin-6_CDS_2353

7. 5-Hydroxy-L-tryptophan decarboxy-lyase, EC 4.1.1.28
   H+ + 5-Hydroxy-L-tryptophan ⇌ CO2 + Serotonin  (cytosol)
   Genes: FNED7-bin-6_CDS_1549

8. L-tryptophan:oxygen 2,3-oxidoreductase (decyclizing), EC 1.13.11.11, 1.13.11.52
   O2 + L-Tryptophan → N-Formylkynurenine  (cytosol)
   Genes: FNED7-bin-6_CDS_2332 or FNED7-bin-6_CDS_2332

Genes: FNED7-bin-6_CDS_1805, FNED7-bin-6_CDS_1549, FNED7-bin-6_CDS_2333, FNED7-bin-6_CDS_2353, FNED7-bin-6_CDS_2332

Subsystem: Tryptophan metabolism